Biosynthesis of nucleotide sugars - Stanieria cyanosphaera
KEGG pathway scs01250
Organism: Stanieria cyanosphaera (Prokaryotes > Bacteria > Cyanobacteriota > Stanieria)
Projected from a reference pathway through KEGG orthologs, so not all of it need apply to this organism.
Class: Pathway map

UDP-MurNAc biosynthesis, Fru-6P => UDP-MurNAc (module M00995, complete in this genome)
1. D-Fructose 6-phosphate => D-Glucosamine 6-phosphate. L-Glutamine + D-Fructose 6-phosphate <=> L-Glutamate + D-Glucosamine 6-phosphate (R00768, EC 2.6.1.16). Catalysed by glutamine---fructose-6-phosphate transaminase (isomerizing): Sta7437_2641.
2. D-Glucosamine 6-phosphate => alpha-D-Glucosamine 1-phosphate. alpha-D-Glucosamine 1-phosphate <=> D-Glucosamine 6-phosphate (R02060, EC 5.4.2.10). Catalysed by phosphoglucosamine mutase: Sta7437_3269.
3. alpha-D-Glucosamine 1-phosphate => N-Acetyl-alpha-D-glucosamine 1-phosphate. Acetyl-CoA + alpha-D-Glucosamine 1-phosphate <=> CoA + N-Acetyl-alpha-D-glucosamine 1-phosphate (R05332, EC 2.3.1.157). Catalysed by bifunctional UDP-N-acetylglucosamine pyrophosphorylase / glucosamine-1-phosphate N-acetyltransferase: Sta7437_3821.
4. N-Acetyl-alpha-D-glucosamine 1-phosphate => UDP-N-acetyl-alpha-D-glucosamine. UTP + N-Acetyl-alpha-D-glucosamine 1-phosphate <=> Diphosphate + UDP-N-acetyl-alpha-D-glucosamine (R00416, EC 2.7.7.23). Catalysed by bifunctional UDP-N-acetylglucosamine pyrophosphorylase / glucosamine-1-phosphate N-acetyltransferase: Sta7437_3821.
5. UDP-N-acetyl-alpha-D-glucosamine => UDP-N-acetyl-3-(1-carboxyvinyl)-D-glucosamine. Phosphoenolpyruvate + UDP-N-acetyl-alpha-D-glucosamine <=> UDP-N-acetyl-3-(1-carboxyvinyl)-D-glucosamine + Orthophosphate (R00660, EC 2.5.1.7). Catalysed by UDP-N-acetylglucosamine 1-carboxyvinyltransferase: Sta7437_4439.
6. UDP-N-acetyl-3-(1-carboxyvinyl)-D-glucosamine => UDP-N-acetylmuramate. UDP-N-acetylmuramate + NAD+ <=> UDP-N-acetyl-3-(1-carboxyvinyl)-D-glucosamine + NADH + H+ (R03191, EC 1.3.1.98). Catalysed by UDP-N-acetylmuramate dehydrogenase: Sta7437_0240. Alternatively: UDP-N-acetylmuramate + NADP+ <=> UDP-N-acetyl-3-(1-carboxyvinyl)-D-glucosamine + NADPH + H+ (R03192, EC 1.3.1.98). Catalysed by UDP-N-acetylmuramate dehydrogenase: Sta7437_0240.

UDP-Glc biosynthesis, Glc => UDP-Glc (module M00549, complete in this genome)
1. alpha-D-Glucose => alpha-D-Glucose 6-phosphate. ATP + alpha-D-Glucose <=> ADP + alpha-D-Glucose 6-phosphate (R01786, EC 2.7.1.2). Catalysed by glucokinase: Sta7437_0965; glucokinase: Sta7437_4492. Alternatively: Polyphosphate + alpha-D-Glucose <=> Polyphosphate + alpha-D-Glucose 6-phosphate (R02189, EC 2.7.1.63). Catalysed by polyphosphate glucokinase: Sta7437_2337.
2. alpha-D-Glucose 6-phosphate => D-Glucose 1-phosphate. D-Glucose 1-phosphate <=> alpha-D-Glucose 6-phosphate (R00959, EC 5.4.2.2). Catalysed by phosphoglucomutase: Sta7437_0621.
3. D-Glucose 1-phosphate => UDP-glucose. UTP + D-Glucose 1-phosphate <=> Diphosphate + UDP-glucose (R00289, EC 2.7.7.9). Catalysed by UTP--glucose-1-phosphate uridylyltransferase: Sta7437_0511.

dTDP-L-Rha biosynthesis, Glc-1P => dTDP-L-Rha (module M00793, complete in this genome)
1. D-Glucose 1-phosphate => dTDP-glucose. dTTP + D-Glucose 1-phosphate <=> Diphosphate + dTDP-glucose (R02328, EC 2.7.7.24). Catalysed by glucose-1-phosphate thymidylyltransferase: Sta7437_2741.
2. dTDP-glucose => dTDP-4-oxo-6-deoxy-D-glucose. dTDP-glucose <=> dTDP-4-oxo-6-deoxy-D-glucose + H2O (R06513, EC 4.2.1.46). Catalysed by dTDP-glucose 4,6-dehydratase: Sta7437_2740.
3. dTDP-4-oxo-6-deoxy-D-glucose <=> dTDP-4-dehydro-beta-L-rhamnose (R06514, EC 5.1.3.13). Catalysed by dTDP-4-dehydrorhamnose 3,5-epimerase: Sta7437_2743.
4. dTDP-4-dehydro-beta-L-rhamnose => dTDP-L-rhamnose. dTDP-L-rhamnose + NADP+ <=> dTDP-4-dehydro-beta-L-rhamnose + NADPH + H+ (R02777, EC 1.1.1.133). Catalysed by dTDP-4-dehydrorhamnose reductase: Sta7437_2184, Sta7437_2742.

GDP-Man biosynthesis, Fru-6P => GDP-Man (module M01000, complete in this genome)
1. D-Fructose 6-phosphate <=> D-Mannose 6-phosphate. D-Mannose 6-phosphate <=> D-Fructose 6-phosphate (R00772, EC 5.3.1.8). Catalysed by mannose-6-phosphate isomerase: Sta7437_0322, Sta7437_2289.
2. D-Mannose 6-phosphate <=> D-Mannose 1-phosphate (R01818, EC 5.4.2.8). Catalysed by mannose-1-phosphate guanylyltransferase / phosphomannomutase: Sta7437_3586.
3. D-Mannose 1-phosphate => GDP-mannose. GTP + D-Mannose 1-phosphate <=> Diphosphate + GDP-mannose (R00885, EC 2.7.7.13). Catalysed by mannose-1-phosphate guanylyltransferase: Sta7437_2404; mannose-1-phosphate guanylyltransferase: Sta7437_3893; mannose-1-phosphate guanylyltransferase / phosphomannomutase: Sta7437_3586.

GDP-L-Fuc biosynthesis, GDP-Man => GDP-L-Fuc (module M01016, complete in this genome)
1. GDP-mannose => GDP-4-dehydro-6-deoxy-D-mannose. GDP-mannose <=> GDP-4-dehydro-6-deoxy-D-mannose + H2O (R00888, EC 4.2.1.47). Catalysed by GDPmannose 4,6-dehydratase: Sta7437_1556, Sta7437_3517.
2. GDP-4-dehydro-6-deoxy-D-mannose => GDP-L-fucose. GDP-L-fucose + NADP+ <=> GDP-4-dehydro-6-deoxy-D-mannose + NADPH + H+ (R05692, EC 1.1.1.271). Catalysed by GDP-L-fucose synthase: Sta7437_3516.

UDP-GlcA/GalA biosynthesis, UDP-Glc => UDP-GlcA => UDP-GalA (module M00999, complete in this genome)
1. UDP-glucose => UDP-glucuronate. UDP-glucose + H2O + 2 NAD+ <=> UDP-glucuronate + 2 NADH + 2 H+ (R00286, EC 1.1.1.22). Catalysed by UDPglucose 6-dehydrogenase: Sta7437_2828.
2. UDP-glucuronate <=> UDP-D-galacturonate (R01385, EC 5.1.3.6). Catalysed by UDP-glucuronate 4-epimerase: Sta7437_1561.

Further reactions
D-Glucose 1-phosphate => CDP-glucose. CTP + D-Glucose 1-phosphate <=> Diphosphate + CDP-glucose (R00956, EC 2.7.7.33). Catalysed by glucose-1-phosphate cytidylyltransferase: Sta7437_1481.
CDP-3,6-dideoxy-D-glucose <=> CDP-3,6-dideoxy-D-mannose (R04266, EC 5.1.3.10). Catalysed by CDP-paratose 2-epimerase: Sta7437_1461.
1,6-Anhydro-N-acetyl-beta-muramate => N-Acetylmuramic acid 6-phosphate. ATP + 1,6-Anhydro-N-acetyl-beta-muramate + H2O <=> ADP + N-Acetylmuramic acid 6-phosphate (R12755, EC 2.7.1.170). Catalysed by anhydro-N-acetylmuramic acid kinase: Sta7437_1380.
UDP-glucuronate => UDP-D-xylose. UDP-glucuronate <=> UDP-D-xylose + CO2 (R01384, EC 4.1.1.35). Catalysed by UDP-glucuronate decarboxylase: Sta7437_2829.
N,N'-Diacetyllegionaminate => CMP-N,N'-diacetyllegionaminate. CTP + N,N'-Diacetyllegionaminate <=> CMP-N,N'-diacetyllegionaminate + Diphosphate (R10182, EC 2.7.7.82). Catalysed by CMP-N,N'-diacetyllegionaminic acid synthase: Sta7437_2603.
alpha-D-Galactose => alpha-D-Galactose 1-phosphate. ATP + alpha-D-Galactose <=> ADP + alpha-D-Galactose 1-phosphate (R01092, EC 2.7.1.6). Catalysed by galactokinase: Sta7437_3654.
UDP-N-acetyl-alpha-D-glucosamine <=> UDP-N-acetyl-D-mannosamine (R00420, EC 5.1.3.14). Catalysed by UDP-N-acetylglucosamine 2-epimerase (non-hydrolysing): Sta7437_2767.
UDP-glucose <=> UDP-alpha-D-galactose (R00291, EC 5.1.3.2). Catalysed by UDP-glucose 4-epimerase: Sta7437_0547, Sta7437_0630, Sta7437_1367.
D-Glucose 1-phosphate => ADP-glucose. ATP + D-Glucose 1-phosphate <=> Diphosphate + ADP-glucose (R00948, EC 2.7.7.27). Catalysed by glucose-1-phosphate adenylyltransferase: Sta7437_4128.
alpha-D-Glucose 6-phosphate <=> D-Fructose 6-phosphate (R13199, EC 5.3.1.9). Catalysed by glucose-6-phosphate isomerase: Sta7437_1944.
UDP-glucose => UDP-6-sulfoquinovose. UDP-glucose + Sulfite <=> UDP-6-sulfoquinovose + H2O (R05775, EC 3.13.1.1). Catalysed by UDP-sulfoquinovose synthase: Sta7437_4404.
D-Fructose => D-Fructose 6-phosphate. ATP + D-Fructose <=> ADP + D-Fructose 6-phosphate (R00760, EC 2.7.1.4). Catalysed by fructokinase: Sta7437_3474.

Modules complete in this genome
UDP-Glc biosynthesis, Glc => UDP-Glc (M00549)
dTDP-L-Rha biosynthesis, Glc-1P => dTDP-L-Rha (M00793)
UDP-GlcNAc biosynthesis, prokaryotes, Fru-6P => UDP-GlcNAc (M00909)
UDP-MurNAc biosynthesis, Fru-6P => UDP-MurNAc (M00995)
GDP-L-Fuc biosynthesis, GDP-Man => GDP-L-Fuc (M01016)
UDP-GlcA/GalA biosynthesis, UDP-Glc => UDP-GlcA => UDP-GalA (M00999)
GDP-Man biosynthesis, Fru-6P => GDP-Man (M01000)
